411484.0 (lanl/friendlyNets): Inositol phosphate metabolism
Organism: Clostridium sp. SS2/1
4 reactions and 5 genes.
The model file names no subsystems; reactions are grouped by the subsystem or pathway that their identifiers have in BiGG, VMH, KEGG or MetaCyc, so a group may be only a fragment of its pathway.

1. ATP:5-dehydro-2-deoxy-D-gluconate 6-phosphotransferase (rxn03023_c0), EC 2.7.1.92
   5-Dehydro-2-deoxy-D-gluconate + ATP => DKHP + ADP + H+  (cytosol)
   Genes: WP_268059495.1

2. 2-Deoxy-5-keto-D-gluconic acid 6-phosphate Dihydroxyacetone phosphate-lyase (rxn01176_c0), EC 4.1.2.29
   DKHP <=> 3-Oxopropanoate + Glycerone-phosphate  (cytosol)
   Genes: WP_268059494.1

3. 5-Deoxy-glucuranate isomerase (rxn12146_c0), EC 5.3.1.-
   5-Deoxy glucuronic acid <=> DKH  (cytosol)
   Genes: WP_268059496.1

4. 2,4,6/3,5-Pentahydroxycyclohexanone hydro-lyase (rxn02007_c0), EC 4.2.1.44
   2-Inosose => DKDI + H2O  (cytosol)
   Genes: WP_268059499.1 or WP_268061029.1

Genes: WP_268059495.1, WP_268059494.1, WP_268059496.1, WP_268059499.1, WP_268061029.1